Pathway: Peroxisome - Flavobacteriaceae bacterium UJ101
KEGG pathway fbu04146
Organism: Flavobacteriaceae bacterium UJ101 (Prokaryotes > Bacteria > Bacteroidota > unclassified Flavobacteriaceae)
Genes are placed on KEGG's reference pathway by orthology. The organism may not use every step.
Class: Cellular Processes > Transport and catabolism

Peroxisomes are essential organelles that play a key role in redox signalling and lipid homeostasis. They contribute to many crucial metabolic processes such as fatty acid oxidation, biosynthesis of ether lipids and free radical detoxification. The biogenesis of peroxisomes starts with the early peroxins PEX3, PEX16 and PEX19 and proceeds via several steps. The import of membrane proteins into peroxisomes needs PEX19 for recognition, targeting and insertion via docking at PEX3. Matrix proteins in the cytosol are recognized by peroxisomal targeting signals (PTS) and transported to the docking complex at the peroxisomal membrane. Peroxisomes' deficiencies lead to severe and often fatal inherited peroxisomal disorders (PD). PDs are usually classified in two groups. The first group is disorders of peroxisome biogenesis which include Zellweger syndrome, and the second group is single peroxisomal enzyme deficiencies.

Genes:
* ACSL|fadD (UJ101_02304): long-chain-fatty-acid--CoA ligase [K01897; EC 6.2.1.3]
* UJ101_02395: long-chain-fatty-acid--CoA ligase [K01897; EC 6.2.1.3]
* MVK|mvaK1 (UJ101_01108): mevalonate kinase [K00869; EC 2.7.1.36]
* IDH1|IDH2|icd (UJ101_00568): isocitrate dehydrogenase (NADP(+)) [K00031; EC 1.1.1.42]
* HMGCL|hmgL (UJ101_00894): hydroxymethylglutaryl-CoA lyase [K01640; EC 4.1.3.4]
* katE|CAT|catB|srpA (UJ101_02565): catalase [K03781; EC 1.11.1.6]
* UJ101_02566: catalase [K03781; EC 1.11.1.6]
* SOD2 (UJ101_01231): superoxide dismutase [K04564; EC 1.15.1.1]
